One subsystem of Gut microbiome atlas model msp_0479, a genome-scale metabolic model of [Eubacterium] sp. Marseille-P5640 (metagenomic species pangenome msp_0479): 19 reactions.
The model file names no subsystems; reactions are grouped by the subsystem or pathway that their identifiers have in BiGG, VMH, KEGG or MetaCyc, so a group may be only a fragment of its pathway.

1. 5-Aminolevulinate hydro-lyase(adding 5-aminolevulinate and, EC 4.2.1.24
   2 5-Aminolevulinate → 2 H2O + H+ + Porphobilinogen  (cytosol)

2. Porphobilinogen ammonia-lyase (polymerizing), EC 2.5.1.61, 4.3.1.8
   H2O + 4 Porphobilinogen → 4 NH3 + Hydroxymethylbilane  (cytosol)

3. Hydroxymethylbilane hydro-lyase(cyclizing), EC 4.2.1.75
   Hydroxymethylbilane ⇌ H2O + UroporphyrinogenIII  (cytosol)

4. S-Adenosyl-L-methionine:uroporphyrin-III C-methyltransferase, EC 2.1.1.107
   2 S-Adenosyl-L-methionine + UroporphyrinogenIII ⇌ 2 S-Adenosyl-homocysteine + 2 H+ + Precorrin 2  (cytosol)

5. S-Adenosyl-L-methionine:1-precorrin-6Y C5,15-methyltransferase, EC 2.1.1.132
   2 S-Adenosyl-L-methionine + Precorrin 6B ⇌ CO2 + 2 S-Adenosyl-homocysteine + 2 H+ + Precorrin 8  (cytosol)

6. S-Adenosyl-L-methionine:precorrin-3B C17-methyltransferase, EC 2.1.1.131
   S-Adenosyl-L-methionine + Precorrin 3B ⇌ S-Adenosyl-homocysteine + 2 H+ + Precorrin 4  (cytosol)

7. precorrin-3B C17-methyltransferase, EC 2.1.1.131
   S-Adenosyl-L-methionine + Cobalt-precorrin 3 ⇌ S-Adenosyl-homocysteine + H+ + Cobalt-precorrin 4  (cytosol)

8. (S)-4-Amino-5-oxopentanoate 4,5-aminomutase, EC 5.4.3.8
   5-Aminolevulinate ⇌ L-Glutamate1-semialdehyde  (cytosol)

9. L-glutamate-semialdehyde: NADP+, EC 1.2.1.70
   NADPH + H+ + L-Glutamyl-tRNA-Glu ⇌ NADP + L-Glutamate1-semialdehyde + tRNA-Glu  (cytosol)

10. L-Glutamate:tRNA(Glu) ligase (AMP-forming), EC 6.1.1.17, 6.1.1.24
   ATP + L-Glutamate + H+ + tRNA-Glu → PPi + AMP + L-Glutamyl-tRNA-Glu  (cytosol)

11. S-Adenosyl-L-methionine:uroporphyrin-III C-methyltransferase, EC 4.99.1.4
   2 H+ + Siroheme → Sirohydrochlorin + Fe2+  (cytosol)

12. S-Adenosyl-L-methionine:uroporphyrin-III C-methyltransferase, EC 1.3.1.76, 2.1.1.107
   NADH + H+ + Sirohydrochlorin → NAD + Precorrin 2  (cytosol)

13. Protoporphyrin ferro-lyase, EC 4.99.1.1
   Protoporphyrin + Fe2+ → Heme + 2 H+  (cytosol)

14. alpha-ribazole 5-phosphate phosphatase, EC 3.1.3.73
   H2O + alpha-Ribazole 5'-phosphate → Phosphate + H+ + alpha-Ribazole  (cytosol)

15. precorrin-6Y:NADP+ oxidoreductase, EC 1.3.1.54
   NADP + Precorrin 6B ⇌ NADPH + H+ + Precorrin 6A  (cytosol)

16. adenosylcobyric acid synthase (glutamine-hydrolysing), EC 6.3.5.10
   4 H2O + 4 ATP + 4 L-Glutamine + Adenosyl cobyrinate diamide ⇌ 4 ADP + 4 Phosphate + 4 L-Glutamate + 4 H+ + Adenosylcobyric acid  (cytosol)

17. sirohydrochlorin cobalt-lyase, EC 4.99.1.3
   Cobalt-precorrin 2 → 2 H+ + Co2+ + Sirohydrochlorin  (cytosol)

18. precorrin-6A reductase, EC 1.3.1.54
   NADPH + H+ + Cobalt-precorrin 6 ⇌ NADP + Cobalt-precorrin 6B  (cytosol)

19. coproporphyrinogen-III:S-adenosyl-L-methionine, EC 1.3.99.22
   2 S-Adenosyl-L-methionine + CoproporphyrinogenIII ⇌ 2 CO2 + 2 L-Methionine + ProtoporphyrinogenIX + 2 5'-Deoxyadenosine  (cytosol)

Subsystem: Porphyrin and chlorophyll metabolism